One subsystem of 847.8 (emmamglass/ProbioticsAndWomensHealth), a genome-scale metabolic model of Oxalobacter formigenes: 9 reactions and 4 genes.
The model file names no subsystems; reactions are grouped by the subsystem or pathway that their identifiers have in BiGG, VMH, KEGG or MetaCyc, so a group may be only a fragment of its pathway.
Identifiers like ofo:BRW83_0694 are KEGG genes, often of other species, which seem to stand in for this genome's matching genes.

1. L-3-Amino-isobutanoate:2-oxoglutarate aminotransferase, EC 2.6.1.22
   L-3-Amino-isobutyrate + 2-Oxoglutarate <-> 3-Oxo-2-methylpropanoate + L-Glutamate  (cytosol)
   Genes: ofo:BRW83_0694

2. Valine Transaminase, EC 2.6.1.42, 2.6.1.6
   2-Oxoglutarate + L-Valine <-> L-Glutamate + 3-Methyl-2-oxobutanoate  (cytosol)
   Genes: ofo:BRW83_0931

3. Isoleucine Transaminase, EC 2.6.1.42
   L-Isoleucine + 2-Oxoglutarate <-> L-Glutamate + 3MOP  (cytosol)
   Genes: ofo:BRW83_0931

4. BRANCHED-CHAINAMINOTRANSFERLEU-RXN, EC 2.6.1.42, 2.6.1.6, 2.6.1.67
   L-Leucine + 2-Oxoglutarate <-> L-Glutamate + 4MOP  (cytosol)
   Genes: ofo:BRW83_0931

5. 3-methyl-2-oxobutanoate dehydrogenase, 4-Methyl-2-oxopentanoate transforming, EC 1.2.4.4
   4MOP + TPP + H+ <-> 3-Methyl-1-hydroxybutyl-TPP + CO2  (cytosol)
   Genes: phm:PSMK_10410

6. 3-methyl-2-oxobutanoate dehydrogenase, 3-Methyl-2-oxopentanoate transforming, EC 1.2.4.4
   3MOP + TPP + H+ <-> 2-Methyl-1-hydroxybutyl-TPP + CO2  (cytosol)
   Genes: phm:PSMK_10410

7. 3-methyl-2-oxobutanoate dehydrogenase, EC 1.2.4.4
   TPP + H+ + 3-Methyl-2-oxobutanoate <-> CO2 + 2-Methyl-1-hydroxypropyl-TPP  (cytosol)
   Genes: phm:PSMK_10410

8. 3-methyl-2-oxobutanoate dehydrogenase, 2-Methyl-1-hydroxypropyl-ThPP transforming, EC 1.2.4.4
   2-Methyl-1-hydroxypropyl-TPP + Lipoamide <-> TPP + S-(2-Methylpropionyl)-dihydrolipoamide  (cytosol)
   Genes: phm:PSMK_10410

9. (S)-Methylmalonate semialdehyde:NAD+ oxidoreductase, EC 1.2.1.3
   H2O + NAD + 3-Oxo-2-methylpropanoate <-> Methylmalonate + NADH + 2 H+  (cytosol)
   Genes: ofo:BRW83_2234

Subsystem: Valine, leucine and isoleucine degradation